Results_151015_negative_control_0.25_iMM904_NADcorrected_1127_FTHFLm_g_m_n_c (tlawrence3/Tasmanian-Devil): Methylglyoxal Metabolism
Organism: Saccharomyces cerevisiae S288C
3 reactions and 2 genes.
The model file names no subsystems; reactions are grouped by the subsystem or pathway that their identifiers have in BiGG, VMH, KEGG or MetaCyc, so a group may be only a fragment of its pathway.

1. Methylglyoxal synthase (R_MGSA), EC 4.2.3.3
   Dihydroxyacetone_phosphate -> Methylglyoxal  (cytosol)

2. Lactoylglutathione lyase (R_LGTHL), EC 4.4.1.5
   Reduced_glutathione + Methylglyoxal -> R S Lactoylglutathione  (cytosol)
   Genes: GLO1

3. Hydroxyacylglutathione hydrolase (R_GLYOX), EC 3.1.2.6
   R S Lactoylglutathione -> Reduced_glutathione + D_Lactate  (cytosol)
   Genes: GLO2